Cardiolipin Biosynthesis CL(12:0/i-14:0/16:0/24:0) (SMP0193563)

Organism: Homo sapiens
Category: Metabolite Pathway / Metabolic

Description:
Cardiolipin (CL) is an important component of the inner mitochondrial membrane where it constitutes about 20% of the total lipid composition. It is essential for the optimal function of numerous enzymes that are involved in mitochondrial energy metabolism (Wikipedia). Cardiolipin biosynthesis occurs mainly in the mitochondria, but there also exists an alternative synthesis route for CDP-diacylglycerol that takes place in the endoplasmic reticulum. This second route may supplement this pathway. All membrane-localized enzymes are coloured dark green in the image. First, dihydroxyacetone phosphate (or glycerone phosphate) from glycolysis is used by the cytosolic enzyme glycerol-3-phosphate dehydrogenase [NAD(+)] to synthesize sn-glycerol 3-phosphate. Second, the mitochondrial outer membrane enzyme glycerol-3-phosphate acyltransferase esterifies an acyl-group to the sn-1 position of sn-glycerol 3-phosphate to form 1-acyl-sn-glycerol 3-phosphate (lysophosphatidic acid or LPA). Third, the enzyme 1-acyl-sn-glycerol-3-phosphate acyltransferase converts LPA into phosphatidic acid (PA or 1,2-diacyl-sn-glycerol 3-phosphate) by esterifying an acyl-group to the sn-2 position of the glycerol backbone. PA is then transferred to the inner mitochondrial membrane to continue cardiolipin synthesis. Fourth, magnesium-dependent phosphatidate cytidylyltransferase catalyzes the conversion of PA into CDP-diacylglycerol. Fifth, CDP-diacylglycerol--glycerol-3-phosphate 3-phosphatidyltransferase synthesizes phosphatidylglycerophosphate (PGP). Sixth, phosphatidylglycerophosphatase and protein-tyrosine phosphatase dephosphorylates PGP to form phosphatidylglycerol (PG). Last, cardiolipin synthase catalyzes the synthesis of cardiolipin by transferring a phosphatidyl group from a second CDP-diacylglycerol to PG. It requires a divalent metal cation cofactor.

Proteins:
Glycerol-3-phosphate dehydrogenase [NAD(+)], cytoplasmic (GPD1, P21695); 1-Acyl-sn-glycerol-3-phosphate acyltransferase epsilon (AGPAT5, Q9NUQ2); Phosphatidate cytidylyltransferase 2 (CDS2, O95674); CDP-diacylglycerol--glycerol-3-phosphate 3-phosphatidyltransferase, mitochondrial (PGS1, Q32NB8); Phosphatidylglycerophosphatase and protein-tyrosine phosphatase 1 (PTPMT1, Q8WUK0); Cardiolipin synthase (CRLS1, Q9UJA2); Glycerol-3-phosphate acyltransferase

Genes in the diagram:
GPAM

Metabolites:
CDP-DG(16:0/24:0); Coenzyme A; Cytidine monophosphate; Cytidine triphosphate; Dihydroxyacetone phosphate; Glycerol 3-phosphate; Hydrogen Ion; Isotetradecanoyl-CoA; Lauroyl-CoA; LysoPA(12:0/0:0); NAD; NADH; PG(16:0/16:0); Phosphate; Pyrophosphate; Water

Reactions among these elements:
1. Dihydroxyacetone phosphate + NADH => Glycerol 3-phosphate + NAD; enzyme: Glycerol-3-phosphate dehydrogenase [NAD(+)], cytoplasmic (GPD1)
2. Lauroyl-CoA + Glycerol 3-phosphate => Coenzyme A + LysoPA(12:0/0:0); enzyme: Glycerol-3-phosphate acyltransferase (GPAM), glycerol-3-phosphate acyltransferase

References:
PMID 16678169, PMID 21173190, PMID 22409430, PMID 16460752, PMID 24549054, PMID 7772607, PMID 14702039, PMID 17974005